De Novo Triacylglycerol Biosynthesis TG(18:0/20:4(5Z,8Z,11Z,14Z)/22:4(7Z,10Z,13Z,16Z)) (SMP0090046, PW091066)

Organism: Rattus norvegicus
Category: Metabolic

Summary:
A triglyceride (TG, triacylglycerol, TAG, or triacylglyceride) is an ester derived from glycerol and three fatty acids. Triglycerides are the main constituents of body fat in humans and other animals, as well as vegetable fat. They are also present in the blood to enable the bidirectional transference of adipose fat and blood glucose from the liver, and are a major component of human skin oils (Wikipedia). De novo biosynthesis of triglycerides is also known as the phosphatidic acid pathway, and it is mainly associated with the liver and adipose tissue. All membrane-localized enzymes are coloured dark green in the image. First, dihydroxyacetone phosphate (or glycerone phosphate) from glycolysis is used by the cytosolic enzyme glycerol-3-phosphate dehydrogenase [NAD(+)] to synthesize sn-glycerol 3-phosphate. Second, the mitochondrial outer membrane enzyme glycerol-3-phosphate acyltransferase esterifies an acyl-group to the sn-1 position of sn-glycerol 3-phosphate to form 1-acyl-sn-glycerol 3-phosphate (lysophosphatidic acid or LPA). The next three steps are localized to the endoplasmic reticulum membrane. The enzyme 1-acyl-sn-glycerol-3-phosphate acyltransferase converts LPA into phosphatidic acid (1,2-diacyl-sn-glycerol 3-phosphate) by esterifying an acyl-group to the sn-2 position of the glycerol backbone. Next, magnesium-dependent phosphatidate phosphatase catalyzes the conversion of phosphatidic acid into diacylglycerol. Last, the enzyme diacylglycerol O-acyltransferase synthesizes triacylglycerol from diacylglycerol and a fatty acyl-CoA.

Reactions:
1. NADH + Dihydroxyacetone phosphate + Hydrogen Ion => NAD + Glycerol 3-phosphate; enzyme: Glycerol-3-phosphate dehydrogenase [NAD(+)], cytoplasmic (Gpd1l)
2. Stearoyl-CoA + Glycerol 3-phosphate => Coenzyme A + LPA(18:0/0:0); enzyme: Glycerol-3-phosphate acyltransferase 2, mitochondrial (Gpat2)
3. Transport: LPA(18:0/0:0) [Mitochondrial Outer Membrane] => LPA(18:0/0:0) [Endoplasmic Reticulum Membrane]
4. LPA(18:0/0:0) + Arachidonyl-CoA => Coenzyme A + PA(18:0/20:4(5Z,8Z,11Z,14Z)); enzyme: 1-acylglycerol-3-phosphate O-acyltransferase 1
5. Water + PA(18:0/20:4(5Z,8Z,11Z,14Z)) => DG(18:0/20:4(5Z,8Z,11Z,14Z)/0:0) + Phosphate; enzyme: Lipin 2
6. DG(18:0/20:4(5Z,8Z,11Z,14Z)/0:0) + Adrenoyl-CoA => Coenzyme A + TG(18:0/20:4(5Z,8Z,11Z,14Z)/22:4(7Z,10Z,13Z,16Z)); enzyme: Diacylglycerol O-acyltransferase (Dgat1)

Linked pathways:
Glycolysis via Dihydroxyacetone phosphate

Proteins:
Glycerol-3-phosphate dehydrogenase [NAD(+)] (Gpd1l, D3ZAP9); Glycerol-3-phosphate acyltransferase 2, mitochondrial (Gpat2, D3ZI76); 1-acylglycerol-3-phosphate O-acyltransferase 1; Lipin 2; Diacylglycerol O-acyltransferase 1 (Dgat1, Q9ERM3)

Metabolites:
Adrenoyl-CoA; Arachidonyl-CoA; Coenzyme A; DG(18:0/20:4(5Z,8Z,11Z,14Z)/0:0); Dihydroxyacetone phosphate; Glycerol 3-phosphate; Hydrogen Ion; LPA(18:0/0:0); NAD; NADH; PA(18:0/20:4(5Z,8Z,11Z,14Z)); Phosphate; Stearoyl-CoA; TG(18:0/20:4(5Z,8Z,11Z,14Z)/22:4(7Z,10Z,13Z,16Z)); Water